De Novo Triacylglycerol Biosynthesis TG(10:0/a-15:0/i-20:0) (SMP0105094, PW106135)

Organism: Rattus norvegicus
Category: Metabolic

Summary:
A triglyceride (TG, triacylglycerol, TAG, or triacylglyceride) is an ester derived from glycerol and three fatty acids. Triglycerides are the main constituents of body fat in humans and other animals, as well as vegetable fat. They are also present in the blood to enable the bidirectional transference of adipose fat and blood glucose from the liver, and are a major component of human skin oils (Wikipedia). De novo biosynthesis of triglycerides is also known as the phosphatidic acid pathway, and it is mainly associated with the liver and adipose tissue. All membrane-localized enzymes are coloured dark green in the image. First, dihydroxyacetone phosphate (or glycerone phosphate) from glycolysis is used by the cytosolic enzyme glycerol-3-phosphate dehydrogenase [NAD(+)] to synthesize sn-glycerol 3-phosphate. Second, the mitochondrial outer membrane enzyme glycerol-3-phosphate acyltransferase esterifies an acyl-group to the sn-1 position of sn-glycerol 3-phosphate to form 1-acyl-sn-glycerol 3-phosphate (lysophosphatidic acid or LPA). The next three steps are localized to the endoplasmic reticulum membrane. The enzyme 1-acyl-sn-glycerol-3-phosphate acyltransferase converts LPA into phosphatidic acid (1,2-diacyl-sn-glycerol 3-phosphate) by esterifying an acyl-group to the sn-2 position of the glycerol backbone. Next, magnesium-dependent phosphatidate phosphatase catalyzes the conversion of phosphatidic acid into diacylglycerol. Last, the enzyme diacylglycerol O-acyltransferase synthesizes triacylglycerol from diacylglycerol and a fatty acyl-CoA.

Proteins:
Glycerol-3-phosphate dehydrogenase [NAD(+)] (Gpd1l, D3ZAP9); Glycerol-3-phosphate acyltransferase 2, mitochondrial (Gpat2, D3ZI76); 1-acylglycerol-3-phosphate O-acyltransferase 1; Lipin 2; Diacylglycerol O-acyltransferase 1 (Dgat1, Q9ERM3)

Metabolites:
Anteisopentadecanoyl-CoA; Coenzyme A; DG(10:0/a-15:0/0:0); Decanoyl-CoA; Dihydroxyacetone phosphate; Glycerol 3-phosphate; Hydrogen Ion; Isoeicosanoyl-CoA; LPA(10:0/0:0); NAD; NADH; PA(10:0/a-15:0); Phosphate; TG(10:0/a-15:0/i-20:0); Water

Steps:
1. NADH + Dihydroxyacetone phosphate + Hydrogen Ion => NAD + Glycerol 3-phosphate; enzyme: Glycerol-3-phosphate dehydrogenase [NAD(+)], cytoplasmic (Gpd1l)
2. Decanoyl-CoA + Glycerol 3-phosphate => Coenzyme A + LPA(10:0/0:0); enzyme: Glycerol-3-phosphate acyltransferase 2, mitochondrial (Gpat2)
3. Transport: LPA(10:0/0:0) [Mitochondrial Outer Membrane] => LPA(10:0/0:0) [Endoplasmic Reticulum Membrane]
4. Anteisopentadecanoyl-CoA + LPA(10:0/0:0) => Coenzyme A + PA(10:0/a-15:0); enzyme: 1-acylglycerol-3-phosphate O-acyltransferase 1
5. Water + PA(10:0/a-15:0) => DG(10:0/a-15:0/0:0) + Phosphate; enzyme: Lipin 2
6. DG(10:0/a-15:0/0:0) + Isoeicosanoyl-CoA => TG(10:0/a-15:0/i-20:0) + Coenzyme A; enzyme: Diacylglycerol O-acyltransferase (Dgat1)

Linked pathways:
Glycolysis via Dihydroxyacetone phosphate